AGORA2 Shigella flexneri CCH060: Biotin metabolism
Organism: Shigella flexneri CCH060
17 reactions and 9 genes.

1. 8-amino-7-oxononanoate synthase, EC 2.3.1.47
   L-alanine + H+ + Pimeloyl-CoA <-> 8-Amino-7-oxononanoate + CO2 + CoA  (cytosol)
   MetaNetX MNXR733

2. adenosylmethionine-8-amino-7-oxononanoate transaminase, EC 2.6.1.62
   8-Amino-7-oxononanoate + S-Adenosyl-L-methionine <-> S-Adenosyl-4-methylthio-2-oxobutanoate + 7,8-Diaminononanoate  (cytosol)
   Genes: 754091.3.910.peg
   MetaNetX MNXR700

3. dethiobiotin synthase, EC 6.3.3.3
   ATP + CO2 + 7,8-Diaminononanoate -> ADP + Dethiobiotin + 3 H+ + phosphate  (cytosol)
   Genes: 754091.3.1936.peg or 754091.3.914.peg
   MetaNetX MNXR1455

4. Biotin synthase, EC 2.8.1.6
   S-Adenosyl-L-methionine + Dethiobiotin + Sulfur -> Biotin + 5-Deoxyadenosine + H+ + L-methionine  (cytosol)
   Genes: 754091.3.911.peg
   MetaNetX MNXR81823

5. Biotin sulfoxide reductase, EC 1.-.-.-
   d-biotin d-sulfoxide + H+ + NADH -> Biotin + H2O + NAD+  (cytosol)
   Genes: BE85_RS02515
   MetaNetX MNXR26767

6. Biotin sulfoxide reductase, EC 1.-.-.-
   d-biotin d-sulfoxide + H+ + NADPH -> Biotin + H2O + NADP+  (cytosol)
   Genes: BE85_RS02515
   MetaNetX MNXR26768

7. biotin-carboxyl-carrier-protein:carbon-dioxide ligase (ADP-forming)
   Holocarboxylase (biotin covalent bound to Lys residue of apoC) + ATP + Bicarbonate -> ADP + Carboxybiotin-carboxyl-carrier protein + H+ + phosphate  (cytosol)
   Genes: unknown gene and BE85_RS04560 and BE85_RS05710 and BE85_RS05705

8. Malonyl-CoA methyltransferase BioC, EC 2.1.1.197
   S-Adenosyl-L-methionine + Malonyl-CoA -> S-Adenosyl-L-homocysteine + Malonyl-CoA methyl ester  (cytosol)

9. Malonyl-CoA condensation catalyzed by FabH
   H+ + Malonyl-[acyl-carrier protein] + Malonyl-CoA methyl ester -> 3-ketoglutaryl-ACP methyl ester + CO2 + CoA  (cytosol)

10. 3-ketoacyl-ACP-reductase (FabG)
   3-ketoglutaryl-ACP methyl ester + H+ + NADPH -> 3-hydroxyglutaryl-ACP methyl ester + NADP+  (cytosol)

11. 3-hydroxyacyl-ACP-dehydratase (FabZ)
   3-hydroxyglutaryl-ACP methyl ester -> Enoylglutaryl-ACP methyl ester + H2O  (cytosol)

12. Enoyl-ACP-reductase (FabI)
   Enoylglutaryl-ACP methyl ester + H+ + NADPH -> Glutaryl-ACP methyl ester + NADP+  (cytosol)

13. Glutaryl-ACP condensation catalyzed by FabB or FabF
   Glutaryl-ACP methyl ester + H+ + Malonyl-[acyl-carrier protein] -> 3-ketopimeloyl-ACP methyl ester + acyl carrier protein + CO2  (cytosol)

14. 3-ketoacyl-ACP-reductase (FabG)
   3-ketopimeloyl-ACP methyl ester + H+ + NADPH -> 3-hydroxypimeloyl-ACP methyl ester + NADP+  (cytosol)

15. 3-hydroxyacyl-ACP-dehydratase (FabZ)
   3-hydroxypimeloyl-ACP methyl ester -> Enoylpimeloyl-ACP methyl ester + H2O  (cytosol)

16. Enoyl-ACP-reductase (FabI)
   Enoylpimeloyl-ACP methyl ester + H+ + NADPH -> NADP+ + Pimeloyl-ACP methyl ester  (cytosol)

17. Cleavage of ester from pimeloyl-ACP methyl ester (BioH), EC 3.1.1.85
   H2O + Pimeloyl-ACP methyl ester -> H+ + methanol + Pimeloyl-ACP  (cytosol)
   Genes: 754091.3.4747_4.peg

Genes: 754091.3.910.peg, BE85_RS02515, BE85_RS04560, BE85_RS05710, BE85_RS05705, 754091.3.911.peg, 754091.3.1936.peg, 754091.3.914.peg, 754091.3.4747_4.peg